Valine, leucine and isoleucine biosynthesis in an organism or community that the file does not name
Subsystem of iCTH669 (jonathanrsr/ChE-411-Project), a genome-scale metabolic model of an organism or community that the file does not name. It holds 7 reactions and 7 genes.
The model file names no subsystems; reactions are grouped by the subsystem or pathway that their identifiers have in BiGG, VMH, KEGG or MetaCyc, so a group may be only a fragment of its pathway.

reaction | equation | compartment | EC | gene rule | PMID
Methylmalate oxidoreductase (NAD) | NAD_c + D erythro 3 Methylmalate c => 2 Oxobutyrate c + CO2_c + NADH_c | cytosol | 1.1.1.85 | GenBank_3__isopropylmalate_dehydrogenase_Clo1313_2882 | -
Acetolactate synthase, 2-Aceto-2-hydroxybutanoate forming | 2 Hydroxyethyl ThPP c + 2 Oxobutyrate c => 2 Aceto 2 hydroxybutanoate c + TPP_c | cytosol | 2.2.1.6 | GenBank_acetolactate_synthase,_large_subunit,_biosynthetic_type_Clo1313_0099 or GenBank_acetolactate_synthase,_small_subunit_Clo1313_0100 or GenBank_acetolactate_synthase,_large_subunit,_biosynthetic_type_Clo1313_0305 | -
Ketol-acid reductoisomerase | 2 Aceto 2 hydroxybutanoate c <=> (R)-3-Hydroxy-3-methyl-2-oxopentanoate | cytosol | 1.1.1.86, 5.4.99.3 | GenBank_ketol__acid_reductoisomerase_Clo1313_0101 | -
Ketol-acid reductoisomerase, (R)-2,3-Dihydroxy-3-methylpentanoate forming | (R)-3-Hydroxy-3-methyl-2-oxopentanoate + H plus c + NADPH_c <=> 2 3 Dihydroxy 3 methylvalerate c + NADP_c | cytosol | 1.1.1.86 | GenBank_ketol__acid_reductoisomerase_Clo1313_0101 | -
Ketol-acid reductoisomerase, (R)-2,3-Dihydroxy-3-methylbutanoate forming | 2 3 Dihydroxy isovalerate c + NADP_c => 2 Oxo 3 hydroxyisovalerate c + H plus c + NADPH_c | cytosol | 1.1.1.86 | GenBank_ketol__acid_reductoisomerase_Clo1313_0101 | -
(R)-2-Methylmalate hydro-lyase | Citramalate_c <=> Citraconate_c + H2O_c | cytosol | 4.2.1.35 | GenBank_3__isopropylmalate_dehydratase,_small_subunit_Clo1313_2883 or GenBank_3__isopropylmalate_dehydratase,_large_subunit_Clo1313_2884 | -
Ketol-acid reductoisomerase,  3-Hydroxy-3-methyl-2-oxobutanoic acid forming | ALCTT_c => 2 Oxo 3 hydroxyisovalerate c | cytosol | 1.1.1.86, 5.4.99.3 | GenBank_ketol__acid_reductoisomerase_Clo1313_0101 | -